One subsystem of BiGGr 562_61490, a genome-scale metabolic model of Escherichia coli (genome 562.61490): 26 reactions and 21 genes.
The model file names no subsystems; reactions are grouped by the subsystem or pathway that their identifiers have in BiGG, VMH, KEGG or MetaCyc, so a group may be only a fragment of its pathway.

- (S)-dihydroorotate + water <-> N-carbamoyl-L-aspartate(2-) + hydron in the cytosol. dihydroorotase (EC 3.5.2.3), encoded by OHNDLNHM_02446.
- hydron + orotidine 5'-phosphate(3-) -> carbon dioxide + uridine 5'-monophosphate(2-) in the cytosol. orotidine-5'-phosphate decarboxylase (EC 4.1.1.23), encoded by OHNDLNHM_02158.
- guanosine 5'-monophosphate(2-) + 2 hydron + NADPH(4-) -> IMP(2-) + NADP(3-) + ammonium in the cytosol. GMP reductase (EC 1.7.1.7), encoded by OHNDLNHM_03419.
- water + IMP(2-) <-> 5-formamido-1-(5-phospho-D-ribosyl)imidazole-4-carboxamide(2-) in the cytosol. IMP cyclohydrolase (EC 2.1.2.3, 3.5.4.10), encoded by OHNDLNHM_04034.
- (6R)-10-formyltetrahydrofolate(2-) + 5-amino-1-(5-phospho-D-ribosyl)imidazole-4-carboxamide(2-) <-> 5-formamido-1-(5-phospho-D-ribosyl)imidazole-4-carboxamide(2-) + (6S)-5,6,7,8-tetrahydrofolate(2-) in the cytosol. phosphoribosylaminoimidazolecarboxamide formyltransferase (EC 2.1.2.3), encoded by OHNDLNHM_04034.
- (6R)-10-formyltetrahydrofolate(2-) + N(1)-(5-phospho-beta-D-ribosyl)glycinamide(1-) <-> N(2)-formyl-N(1)-(5-phospho-beta-D-ribosyl)glycinamide(2-) + hydron + (6S)-5,6,7,8-tetrahydrofolate(2-) in the cytosol. phosphoribosylglycinamide formyltransferase (EC 2.1.2.2), encoded by OHNDLNHM_00967.
- ATP(4-) + N(2)-formyl-N(1)-(5-phospho-beta-D-ribosyl)glycinamide(2-) + L-glutamine + water -> ADP(3-) + 2-formamido-N(1)-(5-O-phosphonato-beta-D-ribosyl)acetamidine + L-glutamate(1-) + hydron + hydrogenphosphate in the cytosol. phosphoribosylformylglycinamidine synthase (EC 6.3.5.3), encoded by OHNDLNHM_00912.
- ATP(4-) + glycine + 5-phospho-beta-D-ribosylaminium(1-) <-> ADP(3-) + N(1)-(5-phospho-beta-D-ribosyl)glycinamide(1-) + hydron + hydrogenphosphate in the cytosol. phosphoribosylglycinamide synthase (EC 6.3.4.13), encoded by OHNDLNHM_04035.
- ATP(4-) + formate + N(1)-(5-phospho-beta-D-ribosyl)glycinamide(1-) -> ADP(3-) + N(2)-formyl-N(1)-(5-phospho-beta-D-ribosyl)glycinamide(2-) + hydron + hydrogenphosphate in the cytosol. GAR transformylase-T (EC 2.1.2, 2.1.2.-), encoded by OHNDLNHM_01648.
- water + IMP(2-) + NAD(1-) -> hydron + NADH(2-) + 5'-xanthylate(2-) in the cytosol. IMP dehydrogenase (EC 1.1.1.205), encoded by OHNDLNHM_00958.
- ATP(4-) + L-glutamine + water + 5'-xanthylate(2-) -> adenosine 5'-monophosphate(2-) + L-glutamate(1-) + guanosine 5'-monophosphate(2-) + 2 hydron + diphosphate(3-) in the cytosol. GMP synthase (EC 6.3.5.2), encoded by OHNDLNHM_00959.
- N(6)-(1,2-dicarboxylatoethyl)-AMP(4-) <-> adenosine 5'-monophosphate(2-) + fumarate(2-) in the cytosol. adenylsuccinate lyase (EC 4.3.2.2), encoded by OHNDLNHM_02317.
- SAICAR(4-) <-> 5-amino-1-(5-phospho-D-ribosyl)imidazole-4-carboxamide(2-) + fumarate(2-) in the cytosol. adenylosuccinate lyase (EC 4.3.2.2), encoded by OHNDLNHM_02317.
- (S)-dihydroorotate + fumarate(2-) -> orotate + succinate(2-) in the cytosol. Fumarate dependent DHORD (EC 1.3.98.1), no gene assigned.
- orotidine 5'-phosphate(3-) + diphosphate(3-) <-> orotate + 5-O-phosphonato-alpha-D-ribofuranosyl diphosphate(5-) in the cytosol. orotate phosphoribosyltransferase (EC 2.4.2.10), encoded by OHNDLNHM_04452.
- L-glutamine + water + 5-O-phosphonato-alpha-D-ribofuranosyl diphosphate(5-) -> L-glutamate(1-) + diphosphate(3-) + 5-phospho-beta-D-ribosylaminium(1-) in the cytosol. glutamine phosphoribosyldiphosphate amidotransferase (EC 2.4.2.14), encoded by OHNDLNHM_01119.
- ATP(4-) + ammonium + 5'-xanthylate(2-) -> adenosine 5'-monophosphate(2-) + guanosine 5'-monophosphate(2-) + 2 hydron + diphosphate(3-) in the cytosol. GMP synthase (EC 6.3.5.2), encoded by OHNDLNHM_00959.
- L-aspartate(1-) + GTP(4-) + IMP(2-) -> N(6)-(1,2-dicarboxylatoethyl)-AMP(4-) + GDP(3-) + 2 hydron + hydrogenphosphate in the cytosol. adenylosuccinate synthase (EC 6.3.4.4), encoded by OHNDLNHM_03783.
- (S)-dihydroorotate + menaquinone-8 -> menaquinol-8 + orotate in the cytosol. dihydroorotic acid (menaquinone-8), encoded by OHNDLNHM_02549.
- 5-amino-1-(5-phosphonato-D-ribosyl)imidazole-4-carboxylate <-> 5-carboxylatoamino-1-(5-O-phosphonato-D-ribosyl)imidazole(3-) in the cytosol. phosphoribosylaminoimidazole carboxylase (mutase rxn) (EC 5.4.99.18), encoded by OHNDLNHM_02971.
- (S)-dihydroorotate + ubiquinone-8 -> orotate + ubiquinol-8 in the cytosol. dihydoorotic acid dehydrogenase (quinone8), encoded by OHNDLNHM_02549.
- ATP(4-) + L-glutamine + water + UTP(4-) -> ADP(3-) + CTP(4-) + L-glutamate(1-) + 2 hydron + hydrogenphosphate in the cytosol. CTP synthase (glutamine) (EC 6.3.4.2), encoded by OHNDLNHM_00715.
- 5-amino-1-(5-phosphonato-D-ribosyl)imidazole-4-carboxylate + L-aspartate(1-) + ATP(4-) -> SAICAR(4-) + ADP(3-) + hydron + hydrogenphosphate in the cytosol. phosphoribosylaminoimidazolesuccinocarboxamide synthase (EC 6.3.2.6), encoded by OHNDLNHM_00980.
- D-ribofuranose 5-phosphate(2-) + uracil <-> water + pseudouridine 5'-phosphate(2-) in the cytosol. yUMP synthetase, encoded by OHNDLNHM_01264.
- ATP(4-) + pseudouridine -> ADP(3-) + hydron + pseudouridine 5'-phosphate(2-) in the cytosol. pseudouridine kinase, encoded by OHNDLNHM_01263.
- N(epsilon)-(5'-guanylyl)-N(alpha)-acetyl-L-lysine methyl ester(1-) + water -> guanosine 5'-monophosphate(2-) + N(alpha)-acetyl-L-lysine methyl ester(1+) in the cytosol. Purine Nucleoside Phorphoramidase, encoded by OHNDLNHM_02405.

Genes: OHNDLNHM_02446, OHNDLNHM_02158, OHNDLNHM_02549, OHNDLNHM_04452, OHNDLNHM_04034, OHNDLNHM_00958, OHNDLNHM_02971, OHNDLNHM_02317, OHNDLNHM_00715, OHNDLNHM_03783, OHNDLNHM_00959, OHNDLNHM_01648, OHNDLNHM_01119, OHNDLNHM_03419, OHNDLNHM_00967, OHNDLNHM_04035, OHNDLNHM_00912, OHNDLNHM_00980, OHNDLNHM_01264, OHNDLNHM_01263, OHNDLNHM_02405

Subsystem: Purine and Pyrimidine Biosynthesis